Reactions with no subsystem in Klebsiella michiganensis 1 (metagenomic species pangenome msp_0633) (part 2 of 2)
Subsystem of Gut microbiome atlas model msp_0633, a genome-scale metabolic model of Klebsiella michiganensis 1 (metagenomic species pangenome msp_0633). It holds 362 reactions.

- H2O + GA1 → Galactose + GA2 in the cytosol. Gal-beta1->3GalNAc-beta1->4Gal-beta1->4Glc-beta1->1'Cer (EC 3.2.1.23), no gene assigned.
- H2O + GA2 → N-Acetyl-D-chondrosamine + LacCer in the cytosol. beta-D-Galactosyl-1,4-beta-D-glucosylceramide (EC 3.2.1.52), no gene assigned.
- trans-3-Chloro-2-propene-1-ol → 2 H+ + 3-Chloroallyl aldehyde in the cytosol. rxn03548 (EC 1.1.1.1), no gene assigned.
- H2O + 3-Chloroallyl aldehyde → 3 H+ + cis-3-Chloroacrylic acid in the cytosol. ADPglucose:sn-glycerol-3-phosphate 2-beta-D-glucosyltransferase (EC 1.2.1.3), no gene assigned.
- cis-3-Chloro-2-propene-1-ol → 2 H+ + 3-Chloroallyl aldehyde in the cytosol. rxn03549 (EC 1.1.1.1), no gene assigned.
- Phosphate + H+ + Lacto-N-biose ⇌ N-Acetyl-D-glucosamine + D-Galactose 1-phosphate in the cytosol. beta-D-Galactopyranosyl-(13)-N-acetyl-D-hexosamine:phosphate (EC 2.4.1.211), no gene assigned.
- H2O + D-Galactose 1-phosphate → Phosphate + H+ + Galactose in the cytosol. D-galactose 1-phosphatase (EC 3.1.3.10), no gene assigned.
- Isopentenyldiphosphate + all-trans-Hexaprenyl diphosphate → PPi + all-trans-Heptaprenyl diphosphate in the cytosol. trans-hexaprenyltranstransferase (EC 2.5.1.30), no gene assigned.
- Isopentenyldiphosphate + all-trans-Heptaprenyl diphosphate → PPi + Farnesylfarnesylgeraniol in the cytosol. rxn12008 (EC 2.5.1.-), no gene assigned.
- Isopentenyldiphosphate + Farnesylfarnesylgeraniol → PPi + Solanesyl diphosphate in the cytosol. (E)-octaprenyl-diphosphate:isopentenyl-diphosphate (EC 2.5.1.11), no gene assigned.
- Isopentenyldiphosphate + Solanesyl diphosphate → PPi + all trans Decaprenyl diphosphate in the cytosol. (E)-nonaprenyl-diphosphate:isopentenyl-diphosphatenonaprenyltranstransferase (EC 2.5.1.-), no gene assigned.
- Isopentenyldiphosphate + all trans Decaprenyl diphosphate → PPi + Bactoprenyl diphosphate in the cytosol. di-trans,poly-cis-decaprenyl-diphosphate:isopentenyl-diphosphate (EC 2.5.1.31), no gene assigned.
- Undecaprenyl-diphospho-N-acetylmuramoyl--N-acetylglucosamine-L-ala-D-glu-meso-2-6-diaminopimeloyl-D-ala-D-ala + two linked disacharide pentapeptide murein units (uncrosslinked, middle of chain) ⇌ Bactoprenyl diphosphate + three linked disacharide pentapeptide murein units (uncrosslinked, middle of chain) in the cytosol. murein polymerizing transglycosylase 2 (three linked units), no gene assigned.
- three linked disacharide pentapeptide murein units (uncrosslinked, middle of chain) ⇌ 2 D-Alanine + three disacharide linked murein units (pentapeptide crosslinked tetrapeptide (A2pm->D-ala) tetrapeptide corsslinked tetrapeptide (A2pm->D-ala)) (middle of chain) in the cytosol. murein crosslinking transpeptidase 1A:(A2pm->D-ala) (periplasm), no gene assigned.
- H2O + O2 + D-Alanine → NH3 + Pyruvate + H2O2 in the cytosol. D-alanine:oxygen oxidoreductase (deaminating) (EC 1.4.3.3, 1.4.3.19), no gene assigned.
- H2O + two disacharide linked murein units, pentapeptide crosslinked tetrapeptide (A2pm->D-ala) (middle of chain) ⇌ D-Alanine + two disacharide linked murein units, tetrapeptide corsslinked tetrapeptide (A2pm->D-ala) (middle of chain) in the cytosol. murein D,D-carboxypeptidase (murein5px4p) (periplasm) (EC 3.4.16.4), no gene assigned.
- H2O + three disacharide linked murein units (pentapeptide crosslinked tetrapeptide (A2pm->D-ala) tetrapeptide corsslinked tetrapeptide (A2pm->D-ala)) (middle of chain) ⇌ D-Alanine + three disacharide linked murein units (tetrapeptide crosslinked tetrapeptide (A2pm->D-ala) & tetrapeptide corsslinked tetrapeptide (A2pm->D-ala)) (middle of chain) in the cytosol. murein D,D-carboxypeptidase (murein5px4px4p) (periplasm) (EC 3.4.16.4), no gene assigned.
- H2O + two linked disacharide pentapeptide murein units (uncrosslinked, middle of chain) ⇌ D-Alanine + two linked disacharide pentapeptide and tetrapeptide murein units (uncrosslinked, middle of chain) in the cytosol. murein D,D-carboxypeptidase (murein5p5p) (periplasm) (EC 3.4.16.4), no gene assigned.
- H2O + two linked disacharide pentapeptide and tetrapeptide murein units (uncrosslinked, middle of chain) ⇌ D-Alanine + two linked disacharide tetrapeptide murein units (uncrosslinked, middle of chain) in the cytosol. murein D,D-carboxypeptidase (murein5p4p) (periplasm) (EC 3.4.16.4), no gene assigned.
- H2O + two linked disacharide pentapeptide and tripeptide murein units (uncrosslinked, middle of chain) ⇌ D-Alanine + two linked disacharide tetrapeptide and tripeptide murein units (uncrosslinked, middle of chain) in the cytosol. murein D,D-carboxypeptidase (murein5p3p) (periplasm) (EC 3.4.16.4), no gene assigned.
- H2O + two linked disacharide tetrapeptide murein units (uncrosslinked, middle of chain) ⇌ D-Alanine + two linked disacharide tetrapeptide and tripeptide murein units (uncrosslinked, middle of chain) in the cytosol. murein L,D-carboxypeptidase (murein4p4p) (periplasm) (EC 3.4.17.13), no gene assigned.
- H2O + two linked disacharide tetrapeptide and tripeptide murein units (uncrosslinked, middle of chain) ⇌ D-Alanine + two linked disacharide tripeptide murein units (uncrosslinked, middle of chain) in the cytosol. murein L,D-carboxypeptidase (murein4p3p) (periplasm) (EC 3.4.17.13), no gene assigned.
- H2O + two disacharide linked murein units, pentapeptide crosslinked tetrapeptide (A2pm->D-ala) (middle of chain) ⇌ two linked disacharide pentapeptide and tetrapeptide murein units (uncrosslinked, middle of chain) in the cytosol. murein D,D-endopeptidase (murein5px4p) (periplasm), no gene assigned.
- H2O + 5'-Ribonucleotide → Phosphate + H+ + Ribonucleoside in the cytosol. 5'-ribonucleotide phosphohydrolase (EC 3.1.3.5), no gene assigned.
- NADPH + H+ + L-Sorbose → NADP + Sorbitol in the cytosol. D-glucitol:NADP+ oxidoreductase (EC 1.1.1.289), no gene assigned.
- H2O2 + 2 Cl- + 2 RH ⇌ 2 H2O + 2 RCl in the cytosol. Chloride:hydrogen-peroxide oxidoreductase (EC 1.11.1.10), no gene assigned.
- H2O + Dinucleotide → 2 Mononucleotide in the cytosol. Dinucleotide nucleotidohydrolase (EC 3.6.1.9), no gene assigned.
- H2O + NAD + RCHO → NADH + Carboxylic acid + 2 H+ in the cytosol. Aldehyde:NAD+ oxidoreductase (EC 1.2.1.3), no gene assigned.
- NADH + H+ + Ketone → NAD + Secondary alcohol in the cytosol. Secondary_alcohol:NAD+ oxidoreductase (EC 1.1.1.1), no gene assigned.
- H2O + Phosphate monoester → Phosphate + Alcohol + H+ in the cytosol. Orthophosphoric-monoester phosphohydrolase (alkaline optimum) (EC 3.1.3.1, 3.1.3.2), no gene assigned.
- 2 H2O + Lecithin → 2 Carboxylic acid + 2 H+ + Glycerophosphocholine in the cytosol. 2-Lysophosphatidylcholine acylhydrolase (EC 3.1.1.5), no gene assigned.
- H2O + O2 + H+ + D-Amino acid → NH3 + H2O2 + 2-Oxo acid in the cytosol. D-Amino-acid:oxygen oxidoreductase (deaminating) (EC 1.4.3.3), no gene assigned.
- NADH + NH3 + 2-Oxo acid → H2O + NAD + alpha-Amino acid in the cytosol. rxn05778 (EC 1.4.1.1, 1.4.1.2, 1.4.1.3, 1.4.1.4, 1.4.1.5, 1.4.1.7, 1.4.1.8, 1.4.1.9, 1.4.1.10, 1.4.1.12, 1.4.1.15, 1.4.1.19, 1.4.1.20), no gene assigned.
- H2O + O2 + H+ + alpha-Amino acid → NH3 + H2O2 + 2-Oxo acid in the cytosol. rxn07053 (EC 1.4.3.1, 1.4.3.2, 1.4.3.3, 1.4.3.7, 1.4.3.11), no gene assigned.
- NADPH + NH3 + 2-Oxo acid → H2O + NADP + alpha-Amino acid in the cytosol. rxn05779 (EC 1.4.1.1, 1.4.1.2, 1.4.1.3, 1.4.1.4, 1.4.1.5, 1.4.1.7, 1.4.1.8, 1.4.1.9, 1.4.1.10, 1.4.1.12, 1.4.1.15, 1.4.1.19, 1.4.1.20), no gene assigned.
- H2O + Triglyceride → Carboxylic acid + H+ + 1,2-Diacyl-sn-glycerol in the cytosol. triacylglycerol acylhydrolase (EC 3.1.1.3, 3.1.1.34, 3.1.1.79), no gene assigned.
- H2O + 1,2-Diacyl-sn-glycerol → Carboxylic acid + H+ + 2-Glyceride in the cytosol. 1,2-Diacyl-sn-glycerol acylhydrolase (EC 3.1.1.3), no gene assigned.
- NADPH + H+ + trans-2,3-Dehydroacyl-[acyl-carrier protein] → NADP + Acyl-[acyl-carrier protein] in the cytosol. Acyl-[acyl-carrier protein]:NADP+ oxidoreductase (A-specific) (EC 1.3.1.10, 1.3.1.39), no gene assigned.
- NADH + H+ + Q → NAD + QH2 in the cytosol. NADH:ubiquinone oxidoreductase (EC 1.6.5.3), no gene assigned.
- H2O + Protein tyrosine phosphate → Phosphate + H+ + Protein tyrosine in the cytosol. Protein-tyrosine-phosphate phosphohydrolase (EC 3.1.3.48), no gene assigned.
- S-Adenosyl-L-methionine + DNA adenine → S-Adenosyl-homocysteine + H+ + DNA 6-methylaminopurine in the cytosol. rxn06285 (EC 2.1.1.72), no gene assigned.
- 2 S-Adenosyl-L-methionine + UroporphyrinogenIII ⇌ 2 S-Adenosyl-homocysteine + 4 H+ + Sirohydrochlorin in the cytosol. uroporphyrinogen methyltransferase (EC 2.1.1.107), no gene assigned.
- Fe2+ + Sirohydrochlorin ⇌ 2 H+ + Siroheme in the cytosol. sirohydrochlorin ferrochelatase, no gene assigned.
- tRNA uridine → tRNA pseudouridine in the cytosol. tRNA-uridine uracilmutase (EC 5.4.99.12), no gene assigned.
- H2O + alpha-L-Fucoside → Alcohol + L-Fucose in the cytosol. alpha-L-fucoside fucohydrolase (EC 3.2.1.51), no gene assigned.
- (R)-3-Hydroxyacyl-CoA ⇌ H2O + cis-2,3-Dehydroacyl-CoA in the cytosol. (3R)-3-Hydroxyacyl-CoA hydro-lyase (EC 4.2.1.17), no gene assigned.
- H2O + ADP-D-ribosyl-[dinitrogen reductase] ⇌ ADP-D-ribose + [Dinitrogen reductase] in the cytosol. ADP-D-ribosyl-[dinitrogen reductase] ADPribosylhydrolase (EC 3.2.2.24), no gene assigned.
- GDP-L-fucose + 1,4-beta-Galactosyl-N-acetyl-D-glucosaminyl-R ⇌ GDP + 1,4-beta-D-Galactosyl-(alpha-1,3-L-fucosyl)-N-acetyl-D-glucosaminyl- R in the cytosol. GDP-L-fucose:1,4-beta-D-galactosyl-N-acetyl-D-glucosaminyl-R (EC 2.4.1.152), no gene assigned.
- Base Q + tRNA guanine → H+ + Guanine + tRNA queuine in the cytosol. tRNA-guanine:queuine tRNA-ribosyltransferase (EC 2.4.2.29), no gene assigned.
- H2O + (S)-2-Haloacid ⇌ 2 H+ + Halide + (R)-2-Hydroxyacid in the cytosol. (S)-2-haloacid halidohydrolase (EC 3.8.1.2, 3.8.1.10), no gene assigned.
- NAD + Protein dithiol → NADH + H+ + Protein disulfide in the cytosol. NADH:protein-disulfide oxidoreductase (EC 1.8.1.8), no gene assigned.
- NADP + Protein dithiol ⇌ NADPH + H+ + Protein disulfide in the cytosol. NADPH:protein-disulfide oxidoreductase (EC 1.8.1.8), no gene assigned.
- H2O + N-Substituted aminoacyl-tRNA → H+ + tRNA + N-Substituted amino acid in the cytosol. Aminoacyl-tRNA aminoacylhydrolase (EC 3.1.1.29), no gene assigned.
- H2O + GM1 → Galactose + GM2 in the cytosol. D-Galactosyl-N-acetyl-D-galactosaminyl-(N-acetylneuraminyl)-D- (EC 3.2.1.23), no gene assigned.
- S-Adenosyl-L-methionine + Dihydroflavodoxin + [Formate C-acetyltransferase]-glycine ⇌ L-Methionine + 5'-Deoxyadenosine + Flavodoxin semiquinone + [Formate C-acetyltransferase]-glycin-2-yl radical in the cytosol. Formate acetyltransferase-glycine (EC 1.97.1.4), no gene assigned.
- H2O + L-Methionine + trdox ⇌ trdrd + L-Methionine (S)-S-oxide in the cytosol. L-methionine:thioredoxin-disulfide S-oxidoreductase (EC 1.8.4.11, 1.8.4.13), no gene assigned.
- H2S2O3 + O-Acetyl-L-serine + trdrd → Acetate + Sulfite + L-Cysteine + trdox in the cytosol. cysteine synthase (Thiosulfate) (EC 4.2.99.8, 2.5.1.47, 2.5.1.49), no gene assigned.
- H2O + trdox + Peptide-L-methionine ⇌ trdrd + Peptide-L-methionine (S)-S-oxide in the cytosol. peptide-L-methionine:thioredoxin-disulfide S-oxidoreductase (EC 1.8.4.11), no gene assigned.
- trdrd + Ribonucleoside diphosphate → H2O + 2'-Deoxyribonucleoside diphosphate + trdox in the cytosol. 2'-Deoxyribonucleoside diphosphate:oxidized-thioredoxin (EC 1.17.4.1), no gene assigned.
- H2O + trdox + Peptide-L-methionine ⇌ trdrd + Peptide-L-methionine (R)-S-oxide in the cytosol. peptide-methionine:thioredoxin-disulfide S-oxidoreductase (EC 1.8.4.12), no gene assigned.
- Ribonucleoside triphosphate + trdrd → H2O + 2'-Deoxyribonucleoside triphosphate + trdox in the cytosol. 2'-Deoxyribonucleoside triphosphate:oxydized-thioredoxin (EC 1.17.4.2), no gene assigned.
- H2O + Cyanoglycoside → D-Glucose + Cyanohydrin in the cytosol. Cyanoglycoside glucohydrolase (EC 3.2.1.21), no gene assigned.
- cis-3-Chloro-2-propene-1-ol → 2 H+ + cis-3-Chloroallyl aldehyde in the cytosol. rxn06889 (EC 1.1.1.1), no gene assigned.
- H2O + Formyl-L-methionyl peptide ⇌ Formate + H+ + Methionyl peptide in the cytosol. Formyl-L-methionyl peptide amidohydrolase (EC 3.5.1.88), no gene assigned.
- 2 H+ + O2- + Reduced rubredoxin ⇌ H2O2 + Oxidized rubredoxin in the cytosol. rubredoxin:superoxide oxidoreductase (EC 1.15.1.2), no gene assigned.
- H2O + Amide → NH3 + Carboxylic acid in the cytosol. rxn07056 (EC 3.5.1.1, 3.5.1.2, 3.5.1.3, 3.5.1.4, 3.5.1.5, 3.5.1.6, 3.5.1.12, 3.5.1.19, 3.5.1.20, 3.5.1.29, 3.5.1.30, 3.5.1.35, 3.5.1.38, 3.5.1.42, 3.5.1.43, 3.5.1.44), no gene assigned.
- NH3 + Amide → H2O + H+ + Amidines in the cytosol. rxn07059 (EC 3.5.3.5, 3.5.3.6, 3.5.3.9, 3.5.3.12, 3.5.3.13), no gene assigned.
- NADH + H+ + Chinone → NAD + Quinol in the cytosol. NADH:quinone oxidoreductase (EC 1.6.5.2), no gene assigned.
- NADPH + H+ + 3-oxo-cis-dodec-5-enoyl-[acyl-carrier protein] → NADP + (R)-3-hydroxy-cis-dodec-5-enoyl-[acyl-carrier protein] in the cytosol. 3-oxoacyl-[acyl-carrier-protein] reductase (n-C12:1) (EC 1.1.1.100), no gene assigned.
- NADPH + H+ + 3-oxo-cis-myristol-7-eoyl-[acyl-carrier protein] → NADP + (R)-3-hydroxy-cis-myristol-7-eoyl-[acyl-carrier protein] in the cytosol. 3-oxoacyl-[acyl-carrier-protein] reductase (n-C14:1) (EC 1.1.1.100), no gene assigned.
- NADPH + H+ + 3-oxo-cis-palm-9-eoyl-[acyl-carrier protein] → NADP + (R)-3-hydroxy-cis-palm-9-eoyl-[acyl-carrier protein] in the cytosol. 3-oxoacyl-[acyl-carrier-protein] reductase (n-C16:1) (EC 1.1.1.100), no gene assigned.
- NADPH + H+ + 3-Oxooctadecanoyl-[acyl-carrier protein] → NADP + R-3-Hydroxyoctadecanoyl-acyl-carrierprotein- in the cytosol. 3-oxoacyl-[acyl-carrier-protein] reductase (n-C18:0) (EC 1.1.1.100), no gene assigned.
- NADPH + H+ + 3-oxo-cis-vacc-11-enoyl-[acyl-carrier protein] → NADP + (R)-3-hydroxy-cis-vacc-11-enoyl-[acyl-carrier protein] in the cytosol. 3-oxoacyl-[acyl-carrier-protein] reductase (n-C18:1) (EC 1.1.1.100), no gene assigned.
- NADPH + H+ + Acetoacetyl-ACP → NADP + (R)-3-Hydroxyacyl-[acyl-carrier protein] in the cytosol. 3-oxoacyl-[acyl-carrier-protein] reductase (n-C4:0) (EC 1.1.1.100), no gene assigned.
- H2O + Arbutin-6P → D-glucose-6-phosphate + Quinol in the cytosol. Arbutin 6-phosphate glucohydrolase (EC 3.2.1.86), no gene assigned.
- 2 GSH + 2 H+ + Arsenate ⇌ H2O + Oxidized glutathione + Arsenite in the cytosol. arsenate reductase (EC 1.20.4.1), no gene assigned.
- ATP + 1,2-Diacyl-sn-glycerol didodecanoyl → ADP + 1,2-didodecanoyl-sn-glycerol 3-phosphate in the cytosol. diacylglycerol kinase (n-C12:0) (EC 2.7.1.107), no gene assigned.
- ATP + 1,2-Diacyl-sn-glycerol ditetradecanoyl → ADP + 1,2-ditetradecanoyl-sn-glycerol 3-phosphate in the cytosol. diacylglycerol kinase (n-C14:0) (EC 2.7.1.107), no gene assigned.
- ATP + 1,2-Diacyl-sn-glycerol ditetradec-7-enoyl → ADP + 1,2-ditetradec-7-enoyl-sn-glycerol 3-phosphate in the cytosol. diacylglycerol kinase (n-C14:1) (EC 2.7.1.107), no gene assigned.
- ATP + 1,2-Diacyl-sn-glycerol dihexadecanoyl → ADP + 1,2-dihexadecanoyl-sn-glycerol 3-phosphate in the cytosol. diacylglycerol kinase (n-C16:0) (EC 2.7.1.107), no gene assigned.
- ATP + 1,2-Diacyl-sn-glycerol dihexadec-9-enoyl → ADP + 1,2-dihexadec-9-enoyl-sn-glycerol 3-phosphate in the cytosol. diacylglycerol kinase (n-C16:1) (EC 2.7.1.107), no gene assigned.
- ATP + 1,2-Diacyl-sn-glycerol dioctadecanoyl → ADP + 1,2-dioctadecanoyl-sn-glycerol 3-phosphate in the cytosol. diacylglycerol kinase (n-C18:0) (EC 2.7.1.107), no gene assigned.
- ATP + 1,2-Diacyl-sn-glycerol dioctadec-11-enoyl → ADP + 1,2-dioctadec-11-enoyl-sn-glycerol 3-phosphate in the cytosol. diacylglycerol kinase (n-C18:1) (EC 2.7.1.107), no gene assigned.
- H2O + (2E)-Octadecenoyl-CoA → (S)-3-Hydroxyoctadecanoyl-CoA in the cytosol. 3-hydroxyacyl-CoA dehydratase (3-hydroxyoctadecanoyl-CoA) (EC 4.2.1.17), no gene assigned.
- H2O + Tetradecenoyl-ACP → H+ + ACP + tetradecenoate in the cytosol. fatty-acyl-ACP hydrolase (EC 3.1.2.14), no gene assigned.
- H2O + Hexadecenoyl-ACP → H+ + ACP + hexadecenoate in the cytosol. fatty-acyl-ACP hydrolase (EC 3.1.2.14), no gene assigned.
- H2O + Glycerophosphoserine → L-Serine + Glycerol-3-phosphate in the cytosol. Glycerophosphodiester phosphodiesterase (Glycerophosphoserine) (EC 3.1.4.46), no gene assigned.
- H2O + 1-Acyl-sn-glycero-3-phosphoethanolamine dodecanoyl → H+ + Glycerophosphoethanolamine + ddca in the cytosol. Lysophospholipase L1 (2-acylglycerophosphoethanolamine, n-C12:0) (periplasm) (EC 3.1.1.5), no gene assigned.
- H2O + 1-Acyl-sn-glycero-3-phosphoethanolamine tetradecanoyl → H+ + Glycerophosphoethanolamine + Myristic acid in the cytosol. Lysophospholipase L1 (2-acylglycerophosphoethanolamine, n-C14:0) (periplasm) (EC 3.1.1.5), no gene assigned.
- H2O + 1-Acyl-sn-glycero-3-phosphoethanolamine tetradec-7-enoyl → H+ + Glycerophosphoethanolamine + tetradecenoate in the cytosol. Lysophospholipase L1 (2-acylglycerophosphoethanolamine, n-C14:1) (periplasm) (EC 3.1.1.5), no gene assigned.
- H2O + 1-Acyl-sn-glycero-3-phosphoethanolamine hexadecanoyl → H+ + Palmitate + Glycerophosphoethanolamine in the cytosol. Lysophospholipase L1 (2-acylglycerophosphoethanolamine, n-C16:0) (periplasm) (EC 3.1.1.5), no gene assigned.
- H2O + 1-Acyl-sn-glycero-3-phosphoethanolamine hexadec-9-enoyl → H+ + Glycerophosphoethanolamine + hexadecenoate in the cytosol. Lysophospholipase L1 (2-acylglycerophosphoethanolamine, n-C16:1) (periplasm) (EC 3.1.1.5), no gene assigned.
- H2O + H+ + L-2-Lysophosphatidylethanolamine → Glycerophosphoethanolamine + ocdca in the cytosol. Lysophospholipase L1 (2-acylglycerophosphoethanolamine, n-C18:0) (periplasm) (EC 3.1.1.5), no gene assigned.
- H2O + L-2-Lysophosphatidylethanolamine → H+ + Glycerophosphoethanolamine + octadecenoate in the cytosol. Lysophospholipase L1 (2-acylglycerophosphoethanolamine, n-C18:1) (periplasm) (EC 3.1.1.5), no gene assigned.
- H2O + 1-Acyl-sn-glycero-3-phosphoglycerol dodecanoyl → H+ + ddca + Glycerophosphoglycerol in the cytosol. Lysophospholipase L1 (2-acylglycerophosphoglycerol, n-C12:0) (periplasm) (EC 3.1.1.5), no gene assigned.
- H2O + Glycerophosphoglycerol → Glycerol-3-phosphate + Glycerol in the cytosol. Glycerophosphodiester phosphodiesterase (Glycerophosphoglycerol) (EC 3.1.4.46), no gene assigned.
- H2O + 1-Acyl-sn-glycero-3-phosphoglycerol tetradecanoyl → H+ + Glycerophosphoglycerol + Myristic acid in the cytosol. Lysophospholipase L1 (2-acylglycerophosphoglycerol, n-C14:0) (periplasm) (EC 3.1.1.5), no gene assigned.
- H2O + 1-Acyl-sn-glycero-3-phosphoglycerol tetradec-7-enoyl → H+ + Glycerophosphoglycerol + tetradecenoate in the cytosol. Lysophospholipase L1 (2-acylglycerophosphoglycerol, n-C14:1) (periplasm) (EC 3.1.1.5), no gene assigned.
- H2O + 1-Acyl-sn-glycero-3-phosphoglycerol hexadecanoyl → H+ + Palmitate + Glycerophosphoglycerol in the cytosol. Lysophospholipase L1 (2-acylglycerophosphoglycerol, n-C16:0) (periplasm) (EC 3.1.1.5), no gene assigned.
- H2O + 1-Acyl-sn-glycero-3-phosphoglycerol hexadec-9-enoyl → H+ + Glycerophosphoglycerol + hexadecenoate in the cytosol. Lysophospholipase L1 (2-acylglycerophosphoglycerol, n-C16:1) (periplasm) (EC 3.1.1.5), no gene assigned.
- H2O + 1-Acyl-sn-glycero-3-phosphoglycerol octadecanoyl → H+ + ocdca + Glycerophosphoglycerol in the cytosol. Lysophospholipase L1 (2-acylglycerophosphoglycerol, n-C18:0) (periplasm) (EC 3.1.1.5), no gene assigned.
- H2O + 1-Acyl-sn-glycero-3-phosphoglycerol octadec-11-enoyl → H+ + Glycerophosphoglycerol + octadecenoate in the cytosol. Lysophospholipase L1 (2-acylglycerophosphoglycerol, n-C18:1) (periplasm) (EC 3.1.1.5), no gene assigned.
- H2O + 2-dodecanoyl-sn-glycerol 3-phosphate → H+ + Glycerol-3-phosphate + ddca in the cytosol. Lysophospholipase L2 (2-acylglycerophosphotidate, n-C12:0) (EC 3.1.1.5), no gene assigned.
- H2O + 2-tetradecanoyl-sn-glycerol 3-phosphate → H+ + Glycerol-3-phosphate + Myristic acid in the cytosol. Lysophospholipase L2 (2-acylglycerophosphotidate, n-C14:0) (EC 3.1.1.5), no gene assigned.
- H2O + 2-tetradec-7-enoyl-sn-glycerol 3-phosphate → H+ + Glycerol-3-phosphate + tetradecenoate in the cytosol. Lysophospholipase L2 (2-acylglycerophosphotidate, n-C14:1) (EC 3.1.1.5), no gene assigned.
- H2O + 2-hexadecanoyl-sn-glycerol 3-phosphate → H+ + Glycerol-3-phosphate + Palmitate in the cytosol. Lysophospholipase L2 (2-acylglycerophosphotidate, n-C16:0) (EC 3.1.1.5), no gene assigned.
- H2O + 2-hexadec-9-enoyl-sn-glycerol 3-phosphate → H+ + Glycerol-3-phosphate + hexadecenoate in the cytosol. Lysophospholipase L2 (2-acylglycerophosphotidate, n-C16:1) (EC 3.1.1.5), no gene assigned.
- H2O + 2-octadecanoyl-sn-glycerol 3-phosphate → H+ + Glycerol-3-phosphate + ocdca in the cytosol. Lysophospholipase L2 (2-acylglycerophosphotidate, n-C18:0) (EC 3.1.1.5), no gene assigned.
- H2O + 2-octadec-11-enoyl-sn-glycerol 3-phosphate → H+ + Glycerol-3-phosphate + octadecenoate in the cytosol. Lysophospholipase L2 (2-acylglycerophosphotidate, n-C18:1) (EC 3.1.1.5), no gene assigned.
- H2O + 2-Acyl-sn-glycero-3-phosphoethanolamine dodecanoyl → H+ + Glycerophosphoethanolamine + ddca in the cytosol. Lysophospholipase L2 (2-acylglycerophosphoethanolamine, n-C12:0) (EC 3.1.1.5), no gene assigned.
- H2O + 2-Acyl-sn-glycero-3-phosphoethanolamine tetradecanoyl → H+ + Glycerophosphoethanolamine + Myristic acid in the cytosol. Lysophospholipase L2 (2-acylglycerophosphoethanolamine, n-C14:0) (EC 3.1.1.5), no gene assigned.
- H2O + 2-Acyl-sn-glycero-3-phosphoethanolamine tetradec-7-enoyl → H+ + Glycerophosphoethanolamine + tetradecenoate in the cytosol. Lysophospholipase L2 (2-acylglycerophosphoethanolamine, n-C14:1) (EC 3.1.1.5), no gene assigned.
- H2O + 2-Acyl-sn-glycero-3-phosphoethanolamine (n-C16:0) → H+ + Palmitate + Glycerophosphoethanolamine in the cytosol. Lysophospholipase L2 (2-acylglycerophosphoethanolamine, n-C16:0) (EC 3.1.1.5), no gene assigned.
- H2O + 2-Acyl-sn-glycero-3-phosphoethanolamine hexadec-9-enoyl → H+ + Glycerophosphoethanolamine + hexadecenoate in the cytosol. Lysophospholipase L2 (2-acylglycerophosphoethanolamine, n-C16:1) (EC 3.1.1.5), no gene assigned.
- H2O + 2-Acyl-sn-glycero-3-phosphoethanolamine (n-C18:0) → H+ + Glycerophosphoethanolamine + ocdca in the cytosol. Lysophospholipase L2 (2-acylglycerophosphoethanolamine, n-C18:0) (EC 3.1.1.5), no gene assigned.
- H2O + 2-Acyl-sn-glycero-3-phosphoethanolamine octadec-11-enoyl → H+ + Glycerophosphoethanolamine + octadecenoate in the cytosol. Lysophospholipase L2 (2-acylglycerophosphoethanolamine, n-C18:1) (EC 3.1.1.5), no gene assigned.
- H2O + 2-Acyl-sn-glycero-3-phosphoglycerol dodecanoyl → H+ + ddca + Glycerophosphoglycerol in the cytosol. Lysophospholipase L2 (2-acylglycerophosphoglycerol, n-C12:0) (EC 3.1.1.5), no gene assigned.
- H2O + 2-Acyl-sn-glycero-3-phosphoglycerol tetradecanoyl → H+ + Glycerophosphoglycerol + Myristic acid in the cytosol. Lysophospholipase L2 (2-acylglycerophosphoglycerol, n-C14:0) (EC 3.1.1.5), no gene assigned.
- H2O + 2-Acyl-sn-glycero-3-phosphoglycerol tetradec-7-enoyl → H+ + Glycerophosphoglycerol + tetradecenoate in the cytosol. Lysophospholipase L2 (2-acylglycerophosphoglycerol, n-C14:1) (EC 3.1.1.5), no gene assigned.
- H2O + 2-Acyl-sn-glycero-3-phosphoglycerol hexadecanoyl → H+ + Palmitate + Glycerophosphoglycerol in the cytosol. Lysophospholipase L2 (2-acylglycerophosphoglycerol, n-C16:0) (EC 3.1.1.5), no gene assigned.
- H2O + 2-Acyl-sn-glycero-3-phosphoglycerol hexadec-9-enoyl → H+ + Glycerophosphoglycerol + hexadecenoate in the cytosol. Lysophospholipase L2 (2-acylglycerophosphoglycerol, n-C16:1) (EC 3.1.1.5), no gene assigned.
- H2O + 2-Acyl-sn-glycero-3-phosphoglycerol octadecanoyl → H+ + ocdca + Glycerophosphoglycerol in the cytosol. Lysophospholipase L2 (2-acylglycerophosphoglycerol, n-C18:0) (EC 3.1.1.5), no gene assigned.
- H2O + 2-Acyl-sn-glycero-3-phosphoglycerol octadec-11-enoyl → H+ + Glycerophosphoglycerol + octadecenoate in the cytosol. Lysophospholipase L2 (2-acylglycerophosphoglycerol, n-C18:1) (EC 3.1.1.5), no gene assigned.
- H2O + two disacharide linked murein units, pentapeptide crosslinked tetrapeptide (A2pm->D-ala) (middle of chain) ⇌ Ala-Ala + two disacharide linked murein units, tripeptide crosslinked tetrapeptide (A2pm->D-ala) (middle of chain) in the cytosol. murein L,D-carboxypeptidase (murein5px4p) (periplasm) (EC 3.4.17.13), no gene assigned.
- H2O + two linked disacharide pentapeptide murein units (uncrosslinked, middle of chain) ⇌ Ala-Ala + two linked disacharide pentapeptide and tripeptide murein units (uncrosslinked, middle of chain) in the cytosol. murein L,D-carboxypeptidase (murein5p5p) (periplasm) (EC 3.4.17.13), no gene assigned.
- H2O + two disacharide linked murein units, pentapeptide corsslinked tripeptide (A2pm->A2pm) (middle of chain) ⇌ Ala-Ala + two disacharide linked murein units, tripeptide crosslinked tripeptide (A2pm->A2pm) (middle of chain) in the cytosol. murein L,D-carboxypeptidase (murein5px3p) (periplasm) (EC 3.4.17.13), no gene assigned.
- H2O + dIMP → Phosphate + H+ + Deoxyinosine in the cytosol. 5'-nucleotidase (dIMP) (EC 3.1.3.5), no gene assigned.
- H2O + GTP → H+ + Guanosine + Triphosphate in the cytosol. Nucleoside triphosphate tripolyhydrolase (EC 3.1.5.1), no gene assigned.
- ATP + Phosphate + H+ ⇌ ADP + PPi in the cytosol. polyphosphate kinase (EC 2.7.4.1), no gene assigned.
- H2O + UDP-N-acetylglucosamine → UMP + N-Acetyl-D-glucosamine1-phosphate in the cytosol. UDP-N-acetyl-D-glucosamine pyrophosphohydrolase (periplasm) (EC 3.6.1.45), no gene assigned.
- H2O + N-Acetyl-D-glucosamine1-phosphate → Phosphate + H+ + N-Acetyl-D-glucosamine in the cytosol. N-acetyl-D-glucosamine 1-phosphatase (periplasm) (EC 3.1.3.10), no gene assigned.
- H2O + UDP-galactose → UMP + D-Galactose 1-phosphate in the cytosol. UDPgalactose pyrophosphohydrolase (EC 3.6.1.45), no gene assigned.
- H2O + UDPglucuronate → UMP + D-Glucuronate 1-phosphate in the cytosol. UDP-D-glucuronate pyrophosphohydrolase (periplasm) (EC 3.6.1.45), no gene assigned.
- Amylose ⇌ Glycogen in the cytosol. 1,4-alpha-glucan branching enzyme (EC 2.4.1.18), no gene assigned.
- Phosphate + H+ + Glycogen ⇌ Glucose-1-phosphate + glycogen(n-1) in the cytosol. cpd00155 phosphorylase (EC 2.4.1.1), no gene assigned.
- Phosphate + H+ + branching glycogen ⇌ Glucose-1-phosphate + glycogen(n-1)branch in the cytosol. glycogen phosphorylase (EC 2.4.1.1), no gene assigned.
- ADPglucose + glycogen(n-1) ⇌ ADP + Glycogen in the cytosol. glycogen synthase (ADPGlc) (EC 2.4.1.21), no gene assigned.
- Glycogen ⇌ branching glycogen in the cytosol. 1,4-alpha-glucan branching enzyme (glycogen -> bglycogen) (EC 2.4.1.18), no gene assigned.
- H2O + Octadecynoyl-ACP → H+ + ACP + octadecynoate in the cytosol. fatty-acyl-ACP hydrolase (EC 3.1.2.14), no gene assigned.
- H2O + Octadecenoyl-ACP → H+ + ACP + octadecenoate in the cytosol. fatty-acyl-ACP hydrolase (EC 3.1.2.14), no gene assigned.
- H2O + trans-Hexacos-2-enoyl-CoA ⇌ (S)-3-Hydroxyhexacosyl-CoA in the cytosol. 3-hydroxyacyl-CoA dehydratase (3-hydroxyhexacosyl-CoA), peroxisomal (EC 4.2.1.17), no gene assigned.
- NADH + H+ + Ubiquinone-6 → NAD + Ubiquinol-6 in the cytosol. NADH dehydrogenase, mitochondrial (EC 1.6.99.3), no gene assigned.
- AIR → Phosphate + Glycolaldehyde + Toxopyrimidine in the cytosol. 4-amino-5-hydroxymethyl-2-methylpyrimidine synthetase, no gene assigned.
- S-Adenosyl-L-methionine + Cytosine → S-Adenosyl-homocysteine + H+ + 5-Methylcytosine in the cytosol. cytosine 5-methyltransferase (EC 2.1.1.37), no gene assigned.
- 2,3-Dihydroxy-3-methylvalerate → H2O + (R)-2-Oxo-3-methylpentanoate in the cytosol. dihydroxy-acid dehydratase (2,3-dihydroxy-3-methylpentanoate) (EC 4.2.1.9), no gene assigned.
- Starch ⇌ Dextrin in the cytosol. alpha-amylase (EC 3.2.1.1), no gene assigned.
- H2O + Salicin-6P → D-glucose-6-phosphate + Saligenin in the cytosol. Salicin 6-phosphate glucohydrolase (EC 3.2.1.86), no gene assigned.
- H2O + 1,4-beta-D-Xylan ⇌ Xylose in the cytosol. xylan 1,4-beta-xylosidase (EC 3.2.1.37), no gene assigned.
- H2O + CMP + H+ → NH3 + UMP in the cytosol. dCMP deaminase (CMP) (EC 3.5.4.12), no gene assigned.
- NAD + GTP → NADP + GDP in the cytosol. NAD kinase (GTP) (EC 2.7.1.23), no gene assigned.
- NAD + dGTP → NADP + dGDP in the cytosol. NAD kinase (dGTP) (EC 2.7.1.23), no gene assigned.
- NAD + TTP → NADP + dTDP in the cytosol. NAD kinase (dTTP) (EC 2.7.1.23), no gene assigned.
- H2O + ATP + Cbl ⇌ Phosphate + PPi + Calomide in the cytosol. cob(I)alamin adenosyltransferase (EC 2.5.1.17), no gene assigned.
- 45 CDPglycerol + N-Acetyl-beta-D-mannosaminyl-1,4-N-acetyl-D- glucosaminyldiphosphoundecaprenol → 45 CMP + Prenol-45n teichoic acid in the cytosol. CDP-glycerol:poly(glycerophosphate) glycerophosphotransferase (EC 2.7.8.12), no gene assigned.
- ATP + 1,2-Diisoheptadecanoyl-sn-glycerol → ADP + 1,2-diisoheptadecanoyl-sn-glycerol 3-phosphate in the cytosol. isoheptadecanoyl-Diacylglycerol kinase (EC 2.7.1.107), no gene assigned.
- ATP + 1,2-Dianteisoheptadecanoyl-sn-glycerol → ADP + 1,2-dianteisoheptadecanoyl-sn-glycerol 3-phosphate in the cytosol. anteisoheptadecanoyl-Diacylglycerol kinase (EC 2.7.1.107), no gene assigned.
- ATP + 1,2-Diisotetradecanoyl-sn-glycerol → ADP + 1,2-diisotetradecanoyl-sn-glycerol 3-phosphate in the cytosol. isotetradecanoyl-Diacylglycerol kinase (EC 2.7.1.107), no gene assigned.
- ATP + 1,2-Diisopentadecanoyl-sn-glycerol → ADP + 1,2-diisopentadecanoyl-sn-glycerol 3-phosphate in the cytosol. isopentadecanoyl-Diacylglycerol kinase (EC 2.7.1.107), no gene assigned.
- ATP + 1,2-Dianteisopentadecanoyl-sn-glycerol → ADP + 1,2-dianteisopentadecanoyl-sn-glycerol 3-phosphate in the cytosol. anteisopentadecanoyl-Diacylglycerol kinase (EC 2.7.1.107), no gene assigned.
- ATP + 1,2-Diisohexadecanoyl-sn-glycerol → ADP + 1,2-diisohexadecanoyl-sn-glycerol 3-phosphate in the cytosol. isohexadecanoyl-Diacylglycerol kinase (EC 2.7.1.107), no gene assigned.
- 24 CDPglycerol + Diglucosyl-1,2 dipalmitoylglycerol → 24 CMP + Palmitoyllipoteichoic acid (n=24), linked, unsubstituted in the cytosol. palmitoyl-lipoteichoic acid synthesis (n=24), linked, unsubstituted (EC 2.7.8.12), no gene assigned.
- 24 CDPglycerol + Diglucosyl-1,2 dimyristoylglycerol → 24 CMP + Myristoyllipoteichoic acid (n=24), linked, unsubstituted in the cytosol. myristoyl-lipoteichoic acid synthesis (n=24), linked, unsubstituted (EC 2.7.8.12), no gene assigned.
- 24 CDPglycerol + Diglucosyl-1,2 distearoylglycerol → 24 CMP + Stearoyllipoteichoic acid (n=24), linked, unsubstituted in the cytosol. stearoyl-lipoteichoic acid synthesis (n=24), linked, unsubstituted (EC 2.7.8.12), no gene assigned.
- 24 CDPglycerol + Diglucosyl-1,2 diisoheptadecanoylglycerol → 24 CMP + Isoheptadecanoyllipoteichoic acid (n=24), linked, unsubstituted in the cytosol. isoheptadecanoyl-lipoteichoic acid synthesis (n=24), linked, unsubstituted (EC 2.7.8.12), no gene assigned.
- 24 CDPglycerol + Diglucosyl-1,2 dianteisoheptadecanoylglycerol → 24 CMP + Anteisoheptadecanoyllipoteichoic acid (n=24), linked, unsubstituted in the cytosol. anteisoheptadecanoyl-lipoteichoic acid synthesis (n=24), linked, unsubstituted (EC 2.7.8.12), no gene assigned.
- 24 CDPglycerol + Diglucosyl-1,2 diisotetradecanoylglycerol → 24 CMP + Isotetradecanoyllipoteichoic acid (n=24), linked, unsubstituted in the cytosol. isotetradecanoyl-lipoteichoic acid synthesis (n=24), linked, unsubstituted (EC 2.7.8.12), no gene assigned.
- 24 CDPglycerol + Diglucosyl-1,2 diisopentadecanoylglycerol → 24 CMP + Isopentadecanoyllipoteichoic acid (n=24), linked, unsubstituted in the cytosol. isopentadecanoyl-lipoteichoic acid synthesis (n=24), linked, unsubstituted (EC 2.7.8.12), no gene assigned.
- 24 CDPglycerol + Diglucosyl-1,2 dianteisopentadecanoylglycerol → 24 CMP + Anteisopentadecanoyllipoteichoic acid (n=24), linked, unsubstituted in the cytosol. anteisopentadecanoyl-lipoteichoic acid synthesis (n=24), linked, unsubstituted (EC 2.7.8.12), no gene assigned.
- 24 CDPglycerol + Diglucosyl-1,2 diisohexadecanoylglycerol → 24 CMP + Isohexadecanoyllipoteichoic acid (n=24), linked, unsubstituted in the cytosol. isohexadecanoyl-lipoteichoic acid synthesis (n=24), linked, unsubstituted (EC 2.7.8.12), no gene assigned.
- S-Adenosyl-L-methionine + tRNA guanine → S-Adenosyl-homocysteine + tRNA containing N7-methylguanine in the cytosol. S-Adenosyl-L-methionine:tRNA (guanine-N7-)-methyltransferase (EC 2.1.1.33), no gene assigned.
- H2O + Penicillin G → H+ + Benzylpenicilloic acid in the cytosol. rxn11599 (EC 3.5.2.6), no gene assigned.
- Fe2+ + Protoporphyrin ⇌ Heme + 2 H+ in the cytosol. ferrochelatase, no gene assigned.
- PPi + AICAR ⇌ PRPP + C04051 in the cytosol. adenine phosphoribosyltransferase (EC 2.4.2.7), no gene assigned.
- H2O + Crotonyl-CoA ⇌ 3-Hydroxybutyryl-CoA in the cytosol. 3-Hydroxybutyryl-CoA-hydratase, no gene assigned.
- NAD + 3-Hydroxybutyryl-CoA ⇌ NADH + H+ + Acetoacetyl-CoA in the cytosol. 3-Hydroxybutyryl-CoA-reductase, no gene assigned.
- NADP + H+ + ferrodoxin (reduced form 4:2) ⇌ NADPH + ferrodoxin (oxidized form 4:2) in the cytosol. ferredoxin-NADP reductase (EC 1.18.1.2), no gene assigned.
- NADH + H+ + methylmenaquinone 7 → NAD + methymenaquinol 7 in the cytosol. NADH dehydrogenase (methylmenaquinone7 & no proton) (EC 1.6.99.3), no gene assigned.
- 4-Aminobutanal + 1,3-Propanediamine + FADH2 → H2O + FAD + Spermidine in the cytosol. Spermidine dehydrogenase, no gene assigned.
- 2 Undecaprenyl-diphospho-N-acetylmuramoyl--N-acetylglucosamine-L-ala-D-glu-meso-2-6-diaminopimeloyl-D-ala-D-ala → 2 H+ + 2 Bactoprenyl diphosphate + two linked disacharide pentapeptide murein units (uncrosslinked, middle of chain) in the cytosol. Peptidoglycan subunit synthesis, no gene assigned.
- ATP + N-Acetyl-D-hexosamine ⇌ ADP + N-Acetyl-alpha-D-hexosamine 1-phosphate in the cytosol. ATP:N-acetyl-D-hexosamine 1-phosphotransferase (EC 2.7.1.162), no gene assigned.
- ATP + tRNA uridine + C15812 ⇌ PPi + AMP + C15811 + tRNA containing s2U in the cytosol. [enzyme]-S-sulfanylcysteine:tRNA-uridine sulfurtransferase(ATP-hydrolysing) (EC 2.8.1.4), no gene assigned.